One subsystem of EMBL GEMs Bdellovibrio bacteriovorus EC13, a genome-scale metabolic model of Bdellovibrio bacteriovorus EC13: 4 reactions and 7 genes.
The model file names no subsystems; reactions are grouped by the subsystem or pathway that their identifiers have in BiGG, VMH, KEGG or MetaCyc, so a group may be only a fragment of its pathway.

1. Inositol 2-dehydrogenase, EC 1.1.1.18
   Myo-Inositol + Nicotinamide adenine dinucleotide => H+ + Nicotinamide adenine dinucleotide - reduced + 2-Inosose  (cytosol)
   Genes: WP_063204762.1

2. 3-oxoacid CoA-transferase (Succinyl-CoA: acetoacetate), EC 2.8.3.5
   Acetoacetate + Succinyl-CoA => Acetoacetyl-CoA + Succinate  (cytosol)
   Genes: WP_063207070.1 or (WP_063207070.1 and WP_063207073.1)

3. Fumarate reductase / succinate dehydrogenase (irreversible) (periplasmic, membrane potential dissipating)
   Menaquinone 8 [cytosol] + Succinate [cytosol] + 2 H+ [periplasm] => Fumarate [cytosol] + 2 H+ [cytosol] + Menaquinol 8 [cytosol]
   Genes: WP_063205798.1 and WP_063205800.1 and WP_063205801.1

4. Pyruvate,phosphate dikinase., EC 2.7.9.1
   ATP + Phosphate + Pyruvate => AMP + H+ + Phosphoenolpyruvate + Diphosphate  (cytosol)
   Genes: WP_063209033.1

Subsystem: Central Metabolism